A KEGG organism pathway
Organism: Halotalea alkalilenta (Prokaryotes > Bacteria > other Gammaproteobacteria > Halotalea)
The steps and any description are KEGG's general ones. This genome's genes are matched to them by orthology.
Only part of this genome's gene assignments is listed here. (part 2 of 3)

## Reaction sequence 18
4) Starch <=> Maltodextrin. Starch + n H2O <=> (n+1) Maltodextrin (R11261, EC 3.2.1.68). Catalysed by isoamylase: A5892_17525.
5) Maltodextrin <=> 1-alpha-D-[(1->4)-alpha-D-Glucosyl](n-1)-alpha-D-glucopyranoside (R01824, EC 5.4.99.15). Catalysed by (1->4)-alpha-D-glucan 1-alpha-D-glucosylmutase: A5892_17535.
6) 1-alpha-D-[(1->4)-alpha-D-Glucosyl](n-1)-alpha-D-glucopyranoside <=> alpha,alpha-Trehalose. 1-alpha-D-[(1->4)-alpha-D-Glucosyl](n-1)-alpha-D-glucopyranoside + H2O <=> alpha,alpha-Trehalose + Maltodextrin (R11256, EC 3.2.1.141). Catalysed by maltooligosyltrehalose trehalohydrolase: A5892_17545.

## Reaction sequence 19 (genes listed for only part of it)
1) Ammonia <=> L-Glutamine. ATP + L-Glutamate + Ammonia <=> ADP + Orthophosphate + L-Glutamine (R00253, EC 6.3.1.2). Catalysed by glutamine synthetase: glnA (A5892_00965), A5892_08405.
2) L-Glutamine <=> Carbamoyl phosphate. 2 ATP + L-Glutamine + HCO3- + H2O <=> 2 ADP + Orthophosphate + L-Glutamate + Carbamoyl phosphate (R00575, EC 6.3.5.5). Catalysed by carbamoyl-phosphate synthase large subunit: carB (A5892_00195); carbamoyl-phosphate synthase small subunit: A5892_00200.
3) Carbamoyl phosphate <=> L-Citrulline. Carbamoyl phosphate + L-Ornithine <=> Orthophosphate + L-Citrulline (R01398, EC 2.1.3.3). Catalysed by ornithine carbamoyltransferase: A5892_02085.
4) L-Citrulline <=> N-(L-Arginino)succinate. ATP + L-Citrulline + L-Aspartate <=> AMP + Diphosphate + N-(L-Arginino)succinate (R01954, EC 6.3.4.5). Catalysed by argininosuccinate synthase: A5892_03010.
5) N-(L-Arginino)succinate <=> L-Arginine. N-(L-Arginino)succinate <=> Fumarate + L-Arginine (R01086, EC 4.3.2.1). Catalysed by argininosuccinate lyase: A5892_04195, A5892_11820.
6) L-Arginine <=> CO2 + Ammonia. Reaction R13308.

## Reaction sequence 20
1) Chorismate <=> Prephenate (R01715, EC 5.4.99.5). Catalysed by chorismate mutase: A5892_18275; chorismate mutase / prephenate dehydratase: A5892_08870.
2) Prephenate <=> Phenylpyruvate. Prephenate <=> Phenylpyruvate + H2O + CO2 (R01373, EC 4.2.1.51, 4.2.1.91). Catalysed by cyclohexadienyl dehydratase: A5892_18630; chorismate mutase / prephenate dehydratase: A5892_08870.
3) Phenylpyruvate <=> L-Phenylalanine. L-Phenylalanine + 2-Oxoglutarate <=> Phenylpyruvate + L-Glutamate (R00694, EC 2.6.1.1, 2.6.1.9). Catalysed by aspartate aminotransferase: A5892_04375, A5892_07805, A5892_12400, A5892_16455; aspartate aminotransferase: A5892_10300; histidinol-phosphate aminotransferase: A5892_00465, A5892_03860, A5892_19270.

## Reaction sequence 21 (genes listed for only part of it)
1) L-Valine <=> 3-Methyl-2-oxobutanoic acid. Reaction R01214 (A5892_05630), as in step 5 of reaction sequence 2.
2) 3-Methyl-2-oxobutanoic acid <=> 2-Dehydropantoate. 5,10-Methylenetetrahydrofolate + 3-Methyl-2-oxobutanoic acid + H2O <=> Tetrahydrofolate + 2-Dehydropantoate (R01226, EC 2.1.2.11). Catalysed by 3-methyl-2-oxobutanoate hydroxymethyltransferase: panB (A5892_00090).
3) 2-Dehydropantoate <=> (R)-Pantoate. Reaction R02472.
4) New starting compound: L-Aspartate <=> beta-Alanine. Reaction R00489.
5) (R)-Pantoate + beta-Alanine <=> Pantothenate. ATP + (R)-Pantoate + beta-Alanine <=> AMP + Diphosphate + Pantothenate (R02473, EC 6.3.2.1). Catalysed by pantoate--beta-alanine ligase: A5892_00095.

## Reaction sequence 22 (genes listed for only part of it)
1) Lycopene <=> delta-Carotene. Reaction R06963.
2) delta-Carotene <=> alpha-Carotene (R06962, EC 5.5.1.19). Catalysed by lycopene beta-cyclase: A5892_12655.
3) alpha-Carotene <=> Zeinoxanthin. alpha-Carotene + 2 Reduced ferredoxin + H+ + Oxygen <=> Zeinoxanthin + 2 Oxidized ferredoxin + H2O (R07530, EC 1.14.15.24). Catalysed by beta-carotene 3-hydroxylase: A5892_12635.
4) Zeinoxanthin <=> Lutein. Reaction R07531.

## Further reactions
* 3-Oxo-OPC8-CoA <=> OPC6-CoA. OPC6-CoA + Acetyl-CoA <=> CoA + 3-Oxo-OPC8-CoA (R07891, EC 2.3.1.16). Catalysed by acetyl-CoA acyltransferase: A5892_18035.
* 3-Oxo-OPC6-CoA <=> OPC4-CoA. OPC4-CoA + Acetyl-CoA <=> CoA + 3-Oxo-OPC6-CoA (R07895, EC 2.3.1.16). Catalysed by acetyl-CoA acyltransferase: A5892_18035.
* 3-Oxo-OPC4-CoA <=> (+)-7-Isojasmonic acid CoA. (+)-7-Isojasmonic acid CoA + Acetyl-CoA <=> CoA + 3-Oxo-OPC4-CoA (R07899, EC 2.3.1.16). Catalysed by acetyl-CoA acyltransferase: A5892_18035.
* trans-Anhydromevalonate 5-phosphate <=> Isopentenyl phosphate. trans-Anhydromevalonate 5-phosphate <=> Isopentenyl phosphate + CO2 (R12895, EC 4.1.1.126). Catalysed by flavin prenyltransferase: A5892_09570.
* (5S,6S)-6-Amino-5-hydroxycyclohexa-1,3-diene-1-carboxylate <=> (1R,6S)-6-Amino-5-oxocyclohex-2-ene-1-carboxylate (R09707, EC 5.3.3.17). Catalysed by trans-2,3-dihydro-3-hydroxyanthranilate isomerase: A5892_18045.
* Chorismate <=> Isochorismate (R01717, EC 5.4.4.2). Catalysed by isochorismate synthase: A5892_08010.
* 1,4-Dihydroxy-2-naphthoyl-CoA <=> 1,4-Dihydroxy-2-naphthoate. 1,4-Dihydroxy-2-naphthoyl-CoA + H2O <=> 1,4-Dihydroxy-2-naphthoate + CoA (R07262, EC 3.1.2.28). Catalysed by 1,4-dihydroxy-2-naphthoyl-CoA hydrolase: A5892_02880.
* 2-Phosphoglycolate <=> Glycolate. 2-Phosphoglycolate + H2O <=> Glycolate + Orthophosphate (R01334, EC 3.1.3.18). Catalysed by phosphoglycolate phosphatase: A5892_11150, A5892_15910.
* Glycolate + Oxygen <=> Glyoxylate + Hydrogen peroxide (R00475, EC 1.1.3.15). Catalysed by glycolate dehydrogenase FAD-binding subunit: glcE (A5892_04960); glycolate dehydrogenase iron-sulfur subunit: glcF (A5892_04955).
* Hydrogen peroxide <=> Oxygen. 2 Hydrogen peroxide <=> Oxygen + 2 H2O (R00009, EC 1.11.1.6). Catalysed by catalase: katE (A5892_13920), A5892_13930.
* Glyoxylate + L-Glutamate <=> 2-Oxoglutarate + Glycine. Glycine + 2-Oxoglutarate <=> Glyoxylate + L-Glutamate (R00372, EC 2.6.1.-). Catalysed by 2-aminoadipate transaminase: A5892_06250.
* Glycine <=> L-Serine. 5,10-Methylenetetrahydrofolate + Glycine + H2O <=> Tetrahydrofolate + L-Serine (R00945, EC 2.1.2.1). Catalysed by glycine hydroxymethyltransferase: glyA (A5892_16895).
* Hydroxypyruvate <=> D-Glycerate. D-Glycerate + NAD+ <=> Hydroxypyruvate + NADH + H+ (R01388, EC 1.1.1.29, 1.1.1.81). Catalysed by glycerate dehydrogenase: A5892_12790; glyoxylate/hydroxypyruvate reductase: A5892_02275, A5892_04805, A5892_05600, A5892_06410.
* Hydroxypyruvate <=> D-Glycerate. D-Glycerate + NADP+ <=> Hydroxypyruvate + NADPH + H+ (R01392, EC 1.1.1.79, 1.1.1.81). Catalysed by glyoxylate/hydroxypyruvate reductase: A5892_02275, A5892_04805, A5892_05600, A5892_06410.
* Glycine <=> Ammonia. Glycine + Tetrahydrofolate + NAD+ <=> 5,10-Methylenetetrahydrofolate + Ammonia + CO2 + NADH + H+ (R01221, EC 1.4.1.27). Catalysed by glycine cleavage system P protein (glycine dehydrogenase): A5892_12945; dihydrolipoyl dehydrogenase: A5892_14285; glycine cleavage system T protein (aminomethyltransferase): gcvT (A5892_12935).
* Demethylmenaquinol <=> Menaquinol. Demethylmenaquinol + S-Adenosyl-L-methionine <=> Menaquinol + S-Adenosyl-L-homocysteine (R09736, EC 2.1.1.163). Catalysed by demethylmenaquinone methyltransferase / 2-methoxy-6-polyprenyl-1,4-benzoquinol methylase: ubiE.
* D-Mannose 6-phosphate <=> D-Mannose 1-phosphate (R01818, EC 5.4.2.8). Catalysed by phosphomannomutase / phosphoglucomutase: A5892_13730.
* D-Mannose 1-phosphate <=> GDP-mannose. GTP + D-Mannose 1-phosphate <=> Diphosphate + GDP-mannose (R00885, EC 2.7.7.13). Catalysed by mannose-1-phosphate guanylyltransferase: cpsB (A5892_16890).
* D-Glyceraldehyde 3-phosphate + Pyruvate <=> 1-Deoxy-D-xylulose 5-phosphate. Pyruvate + D-Glyceraldehyde 3-phosphate <=> 1-Deoxy-D-xylulose 5-phosphate + CO2 (R05636, EC 2.2.1.7). Catalysed by 1-deoxy-D-xylulose-5-phosphate synthase: A5892_03630.
* Uroporphyrinogen III <=> Precorrin 2. 2 S-Adenosyl-L-methionine + Uroporphyrinogen III <=> 2 S-Adenosyl-L-homocysteine + Precorrin 2 (R03194, EC 2.1.1.107). Catalysed by uroporphyrin-III C-methyltransferase: A5892_10370; uroporphyrin-III C-methyltransferase: A5892_04285.
* Anthraniloyl-CoA <=> 2-Methylquinolin-4-ol. Anthraniloyl-CoA + 2 Malonyl-CoA <=> 2-Methylquinolin-4-ol + 3 CO2 + 3 CoA (R12049, EC 2.3.1.-). Catalysed by acyl carrier protein: A5892_11190.
* Indoleglycerol phosphate <=> Indole. Indoleglycerol phosphate <=> Indole + D-Glyceraldehyde 3-phosphate (R02340, EC 4.2.1.20). Catalysed by tryptophan synthase alpha chain: trpA; tryptophan synthase beta chain: A5892_18375.
* L-Methionine <=> S-Adenosyl-L-methionine. Orthophosphate + Diphosphate + S-Adenosyl-L-methionine <=> ATP + L-Methionine + H2O (R00177, EC 2.5.1.6). Catalysed by S-adenosylmethionine synthetase: A5892_00715.
* 2-[(2-Aminoethylcarbamoyl)methyl]-2-hydroxybutanedioate <=> 2-[(L-Alanin-3-ylcarbamoyl)methyl]-3-(2-aminoethylcarbamoyl)-2-hydroxypropanoate. ATP + 2-[(2-Aminoethylcarbamoyl)methyl]-2-hydroxybutanedioate + L-2,3-Diaminopropanoate <=> AMP + Diphosphate + 2-[(L-Alanin-3-ylcarbamoyl)methyl]-3-(2-aminoethylcarbamoyl)-2-hydroxypropanoate (R12311, EC 6.3.2.55). Catalysed by 2-[(L-alanin-3-ylcarbamoyl)methyl]-3-(2-aminoethylcarbamoyl)-2-hydroxypropanoate/diaminobutyryl-citryl-ethanolamine synthase: A5892_12600.
* 2-[(L-Alanin-3-ylcarbamoyl)methyl]-3-(2-aminoethylcarbamoyl)-2-hydroxypropanoate <=> Staphyloferrin B. ATP + 2-[(L-Alanin-3-ylcarbamoyl)methyl]-3-(2-aminoethylcarbamoyl)-2-hydroxypropanoate + 2-Oxoglutarate <=> AMP + Diphosphate + Staphyloferrin B (R12312, EC 6.3.2.56). Catalysed by staphyloferrin B/achromobactin synthase: A5892_12590.
* L-Tryptophan <=> Tryptamine. L-Tryptophan <=> Tryptamine + CO2 (R00685, EC 4.1.1.105, 4.1.1.28). Catalysed by aromatic-L-amino-acid/L-tryptophan decarboxylase: A5892_19265.
* Canthaxanthin <=> Phoenicoxanthin. Canthaxanthin + 2 Reduced ferredoxin + H+ + Oxygen <=> Phoenicoxanthin + 2 Oxidized ferredoxin + H2O (R07568, EC 1.14.15.24). Catalysed by beta-carotene 3-hydroxylase: A5892_12635.
* Phoenicoxanthin <=> Astaxanthin. Phoenicoxanthin + 2 Reduced ferredoxin + H+ + Oxygen <=> Astaxanthin + 2 Oxidized ferredoxin + H2O (R07572, EC 1.14.15.24). Catalysed by beta-carotene 3-hydroxylase: A5892_12635.
* L-Arogenate <=> L-Tyrosine. L-Arogenate + NAD+ <=> L-Tyrosine + CO2 + NADH + H+ (R00732, EC 1.3.1.43). Catalysed by cyclohexadieny/prephenate dehydrogenase / 3-phosphoshikimate 1-carboxyvinyltransferase: A5892_08875.
* L-Arogenate <=> L-Phenylalanine. L-Arogenate <=> L-Phenylalanine + H2O + CO2 (R00691, EC 4.2.1.51, 4.2.1.91). Catalysed by cyclohexadienyl dehydratase: A5892_18630; chorismate mutase / prephenate dehydratase: A5892_08870.
* L-Glutamate + L-Cysteine => gamma-L-Glutamyl-L-cysteine. ATP + L-Glutamate + L-Cysteine <=> ADP + Orthophosphate + gamma-L-Glutamyl-L-cysteine (R00894, EC 6.3.2.2). Catalysed by glutamate---cysteine ligase: A5892_16680.
* trans,trans-Farnesyl diphosphate <=> di-trans,poly-cis-Undecaprenyl diphosphate. trans,trans-Farnesyl diphosphate + 8 Isopentenyl diphosphate <=> di-trans,poly-cis-Undecaprenyl diphosphate + 8 Diphosphate (R06447, EC 2.5.1.31). Catalysed by undecaprenyl diphosphate synthase: A5892_05215.
* trans,trans-Farnesyl diphosphate <=> all-trans-Octaprenyl diphosphate. trans,trans-Farnesyl diphosphate + 5 Isopentenyl diphosphate <=> all-trans-Octaprenyl diphosphate + 5 Diphosphate (R09248, EC 2.5.1.90). Catalysed by octaprenyl-diphosphate synthase: A5892_12640, A5892_19190.
* Acyl-carrier protein + Malonyl-CoA <=> Malonyl-[acyl-carrier protein]. Malonyl-CoA + Acyl-carrier protein <=> CoA + Malonyl-[acyl-carrier protein] (R01626, EC 2.3.1.39). Catalysed by [acyl-carrier-protein] S-malonyltransferase: A5892_11180.
* Acetyl-CoA <=> Malonyl-CoA. ATP + Acetyl-CoA + HCO3- <=> ADP + Orthophosphate + Malonyl-CoA (R00742, EC 6.4.1.2). Catalysed by acetyl-CoA carboxylase, biotin carboxylase subunit: A5892_06705, A5892_10650, A5892_12415; acetyl-CoA carboxylase carboxyl transferase subunit alpha: A5892_05270; acetyl-CoA carboxylase carboxyl transferase subunit beta: A5892_10260; acetyl-CoA carboxylase biotin carboxyl carrier protein: A5892_06710, A5892_10655, A5892_12410, A5892_12430.
* Acetaldehyde <=> Acetate. Acetaldehyde + NAD+ + H2O <=> Acetate + NADH + H+ (R00710, EC 1.2.1.3). Catalysed by aldehyde dehydrogenase (NAD+): A5892_01990, A5892_04860, A5892_18290.
* Acetate <=> Acetyl-CoA. ATP + Acetate + CoA <=> AMP + Diphosphate + Acetyl-CoA (R00235, EC 6.2.1.1). Catalysed by acetyl-CoA synthetase: A5892_16010.
* Propanoyl-CoA + Acetyl-CoA <=> 2-Methylacetoacetyl-CoA. Propanoyl-CoA + Acetyl-CoA <=> CoA + 2-Methylacetoacetyl-CoA (R00927, EC 2.3.1.16). Catalysed by acetyl-CoA acyltransferase: A5892_18035.
* cis-beta-D-Glucosyl-2-hydroxycinnamate <=> cis-2-Hydroxycinnamate. cis-beta-D-Glucosyl-2-hydroxycinnamate + H2O <=> cis-2-Hydroxycinnamate + D-Glucose (R04998, EC 3.2.1.21). Catalysed by beta-glucosidase: A5892_04460, A5892_16415, A5892_18580.
* Acetaldehyde <=> Acetate. Acetaldehyde + NADP+ + H2O <=> Acetate + NADPH + H+ (R00711, EC 1.2.1.-). Catalysed by aldehyde dehydrogenase: A5892_16565.
* Malonyl-CoA <=> Dodecanoyl-[acyl-carrier protein]. Malonyl-CoA + Acetyl-CoA <=> Dodecanoyl-[acyl-carrier protein] (R11671). Catalysed by 3-oxoacyl-[acyl-carrier protein] reductase: A5892_02665, fabG (A5892_05820), A5892_09020, fabG (A5892_11185), A5892_16505, A5892_16620; [acyl-carrier-protein] S-malonyltransferase: A5892_11180.
* L-Aspartate <=> Oxaloacetate. L-Aspartate + 2-Oxoglutarate <=> Oxaloacetate + L-Glutamate (R00355, EC 2.6.1.1). Catalysed by aspartate aminotransferase: A5892_04375, A5892_07805, A5892_12400, A5892_16455; aspartate aminotransferase: A5892_10300.
* Oxaloacetate <=> Phosphoenolpyruvate. ATP + Oxaloacetate <=> ADP + Phosphoenolpyruvate + CO2 (R00341, EC 4.1.1.49). Catalysed by phosphoenolpyruvate carboxykinase (ATP): A5892_16690.
* Pyruvate <=> Phosphoenolpyruvate. ATP + Pyruvate + H2O <=> AMP + Phosphoenolpyruvate + Orthophosphate (R00199, EC 2.7.9.2). Catalysed by pyruvate, water dikinase: A5892_05735.
* Pyruvate <=> Phosphoenolpyruvate. ATP + Pyruvate <=> ADP + Phosphoenolpyruvate (R00200, EC 2.7.1.40). Catalysed by pyruvate kinase: A5892_10790.
* Pyruvate <=> Acetyl-CoA. Pyruvate + CoA + NAD+ <=> Acetyl-CoA + CO2 + NADH + H+ (R00209, EC 1.2.1.104). Catalysed by pyruvate dehydrogenase E1 component: aceE (A5892_16065); dihydrolipoyl dehydrogenase: A5892_14285; pyruvate dehydrogenase E2 component (dihydrolipoyllysine-residue acetyltransferase): A5892_16060.
* 4-Coumarate <=> 4-Hydroxystyrene. 4-Coumarate <=> 4-Hydroxystyrene + CO2 (R02952, EC 4.1.1.102). Catalysed by flavin prenyltransferase: A5892_09570.
* 3,4-Dihydroxy-L-phenylalanine <=> Dopamine. 3,4-Dihydroxy-L-phenylalanine <=> Dopamine + CO2 (R02080, EC 4.1.1.28). Catalysed by aromatic-L-amino-acid/L-tryptophan decarboxylase: A5892_19265.
* L-Tyrosine <=> 3-(4-Hydroxyphenyl)pyruvate. L-Tyrosine + 2-Oxoglutarate <=> 3-(4-Hydroxyphenyl)pyruvate + L-Glutamate (R00734, EC 2.6.1.1, 2.6.1.9). Catalysed by aspartate aminotransferase: A5892_04375, A5892_07805, A5892_12400, A5892_16455; aspartate aminotransferase: A5892_10300; histidinol-phosphate aminotransferase: A5892_00465, A5892_03860, A5892_19270.
* L-Tyrosine <=> Tyramine. L-Tyrosine <=> Tyramine + CO2 (R00736, EC 4.1.1.28). Catalysed by aromatic-L-amino-acid/L-tryptophan decarboxylase: A5892_19265.
* all-trans-Neurosporene <=> beta-Zeacarotene (R04801, EC 5.5.1.19). Catalysed by lycopene beta-cyclase: A5892_12655.
* Dimethylallyl diphosphate <=> tRNA containing 6-isopentenyladenosine. Dimethylallyl diphosphate + tRNA adenine <=> Diphosphate + tRNA containing 6-isopentenyladenosine (R01122, EC 2.5.1.75). Catalysed by tRNA dimethylallyltransferase: A5892_07960.
* Menaquinone <=> Menaquinol. Menaquinone + H+ + NADH <=> Menaquinol + NAD+ (R02964, EC 1.6.5.2). Catalysed by NAD(P)H dehydrogenase (quinone): A5892_12375; NAD(P)H dehydrogenase (quinone): A5892_01015, A5892_12145.
* Isochorismate <=> (2S,3S)-2,3-Dihydro-2,3-dihydroxybenzoate. Isochorismate + H2O <=> (2S,3S)-2,3-Dihydro-2,3-dihydroxybenzoate + Pyruvate (R03037, EC 3.3.2.1). Catalysed by bifunctional isochorismate lyase / aryl carrier protein: A5892_08000.
* (2S,3S)-2,3-Dihydro-2,3-dihydroxybenzoate <=> 2,3-Dihydroxybenzoate. (2S,3S)-2,3-Dihydro-2,3-dihydroxybenzoate + NAD+ <=> 2,3-Dihydroxybenzoate + NADH + H+ (R01505, EC 1.3.1.28). Catalysed by 2,3-dihydro-2,3-dihydroxybenzoate dehydrogenase: A5892_07995.
* 2,3-Dihydroxybenzoate <=> Enterochelin. 6 ATP + 3 2,3-Dihydroxybenzoate + 3 L-Serine <=> Enterochelin + 6 AMP + 6 Diphosphate (R07644, EC 6.3.2.14). Catalysed by bifunctional isochorismate lyase / aryl carrier protein: A5892_08000; enterobactin synthetase component D / holo-[acyl-carrier protein] synthase: A5892_14465; 2,3-dihydroxybenzoate---[aryl-carrier protein] ligase: entE (A5892_08005); L-serine---[L-seryl-carrier protein] ligase: A5892_08020.
* Phylloquinol <=> Phylloquinone. Phylloquinone + NADH + H+ <=> Phylloquinol + NAD+ (R03816, EC 1.6.5.2). Catalysed by NAD(P)H dehydrogenase (quinone): A5892_12375; NAD(P)H dehydrogenase (quinone): A5892_01015, A5892_12145.
* Diacetyl <=> (S)-Acetoin. Diacetyl + NADH + H+ <=> (S)-Acetoin + NAD+ (R09078, EC 1.1.1.304). Catalysed by meso-butanediol dehydrogenase / (S,S)-butanediol dehydrogenase / diacetyl reductase: A5892_04125, A5892_10470, A5892_15520.
* L-Valine <=> 3-Methyl-2-oxobutanoic acid. L-Valine + Pyruvate <=> 3-Methyl-2-oxobutanoic acid + L-Alanine (R01215, EC 2.6.1.66). Catalysed by alanine-synthesizing transaminase: A5892_15275.
* 2-Oxoglutarate <=> Succinyl-CoA. 2-Oxoglutarate + CoA + NAD+ <=> Succinyl-CoA + CO2 + NADH + H+ (R08549, EC 1.2.1.105). Catalysed by 2-oxoglutarate dehydrogenase E1 component: A5892_06735, A5892_14295; dihydrolipoyl dehydrogenase: A5892_14285; 2-oxoglutarate dehydrogenase E2 component (dihydrolipoamide succinyltransferase): A5892_14290.
* L-Glutamate <=> 2-Oxoglutarate. 2 L-Glutamate + NADP+ <=> L-Glutamine + 2-Oxoglutarate + NADPH + H+ (R00114, EC 1.4.1.13). Catalysed by glutamate synthase (NADPH) large chain: gltB (A5892_05540); glutamate synthase (NADPH) small chain: A5892_05545.
* L-Glutamate <=> L-Glutamyl 5-phosphate. ATP + L-Glutamate <=> ADP + L-Glutamyl 5-phosphate (R00239, EC 2.7.2.11). Catalysed by glutamate 5-kinase: A5892_19170.
* L-Glutamate <=> N-Acetyl-L-glutamate. Acetyl-CoA + L-Glutamate <=> CoA + N-Acetyl-L-glutamate (R00259, EC 2.3.1.1). Catalysed by glutamate N-acetyltransferase / amino-acid N-acetyltransferase: argJ (A5892_08800); amino-acid N-acetyltransferase: A5892_06925.
* N-Acetyl-L-glutamate <=> N-Acetyl-L-glutamate 5-phosphate. ATP + N-Acetyl-L-glutamate <=> ADP + N-Acetyl-L-glutamate 5-phosphate (R02649, EC 2.7.2.8). Catalysed by acetylglutamate kinase: A5892_18720.
* L-Glutamate + L-Aspartate 4-semialdehyde <=> 2-Oxoglutarate + L-2,4-Diaminobutanoate (R06977, EC 2.6.1.76). Catalysed by diaminobutyrate-2-oxoglutarate transaminase: A5892_12675.
* Uroporphyrinogen I <=> Coproporphyrinogen I. Uroporphyrinogen I <=> Coproporphyrinogen I + 4 CO2 (R04972, EC 4.1.1.37). Catalysed by uroporphyrinogen decarboxylase: hemE.
* Protoporphyrin <=> Magnesium protoporphyrin. ATP + Protoporphyrin + Magnesium cation + H2O <=> ADP + Orthophosphate + Magnesium protoporphyrin + 2 H+ (R03877, EC 6.6.1.1). Catalysed by magnesium chelatase subunit D: A5892_11675.
* Heme <=> Heme O. Heme + H2O + trans,trans-Farnesyl diphosphate <=> Heme O + Diphosphate (R07411, EC 2.5.1.141). Catalysed by heme o synthase: A5892_19595.
* Heme <=> Biliverdin-IX-delta. Heme + 3 Reduced acceptor + 3 Oxygen <=> Biliverdin-IX-delta + CO + Fe2+ + 3 Acceptor + 3 H2O (R11816, EC 1.14.99.58). Catalysed by heme oxygenase (biliverdin-IX-beta and delta-forming): A5892_17145.
* 3-Phospho-D-glycerate <=> 3-Phospho-D-glyceroyl phosphate. ATP + 3-Phospho-D-glycerate <=> ADP + 3-Phospho-D-glyceroyl phosphate (R01512, EC 2.7.2.3). Catalysed by phosphoglycerate kinase: A5892_00770.
* 3-Phospho-D-glycerate <=> 3-Phosphonooxypyruvate. 3-Phospho-D-glycerate + NAD+ <=> 3-Phosphonooxypyruvate + NADH + H+ (R01513, EC 1.1.1.95). Catalysed by D-3-phosphoglycerate dehydrogenase / 2-oxoglutarate reductase: A5892_03570, A5892_17185.
* L-Serine <=> Pyruvate. L-Serine <=> Pyruvate + Ammonia (R00220, EC 4.3.1.17, 4.3.1.19). Catalysed by L-serine dehydratase: A5892_14530; threonine dehydratase: A5892_03365.
* L-Serine <=> O-Phospho-L-serine. O-Phospho-L-serine + H2O <=> L-Serine + Orthophosphate (R00582, EC 3.1.3.3). Catalysed by phosphoserine phosphatase: A5892_07450.
* O-Phospho-L-serine <=> 3-Phosphonooxypyruvate. O-Phospho-L-serine + 2-Oxoglutarate <=> 3-Phosphonooxypyruvate + L-Glutamate (R04173, EC 2.6.1.52). Catalysed by phosphoserine aminotransferase: A5892_08865.
* L-Cystathionine <=> L-Homocysteine. L-Cystathionine + H2O <=> L-Homocysteine + Ammonia + Pyruvate (R01286, EC 4.4.1.13). Catalysed by cysteine-S-conjugate beta-lyase: A5892_17085; cysteine-S-conjugate beta-lyase: A5892_05130.
* L-Homocysteine <=> L-Methionine. 5-Methyltetrahydrofolate + L-Homocysteine <=> Tetrahydrofolate + L-Methionine (R00946, EC 2.1.1.13). Catalysed by 5-methyltetrahydrofolate--homocysteine methyltransferase: A5892_12125.
* 2-(2'-Methylthio)ethylmalic acid <=> 3-(2'-Methylthio)ethylmalic acid (R08620, EC 4.2.1.170). Catalysed by 3-isopropylmalate/(R)-2-methylmalate dehydratase large subunit: A5892_10230.
* 2-Oxo-5-methylthiopentanoic acid <=> Homomethionine. 2-Oxo-5-methylthiopentanoic acid + L-Amino acid <=> Homomethionine + 2-Oxo acid (R08622, EC 2.6.1.-). Catalysed by branched-chain amino acid aminotransferase: A5892_05630.
* L-Homocysteine <=> L-Methionine. 5-Methyltetrahydropteroyltri-L-glutamate + L-Homocysteine <=> Tetrahydropteroyltri-L-glutamate + L-Methionine (R04405, EC 2.1.1.14). Catalysed by 5-methyltetrahydropteroyltriglutamate--homocysteine methyltransferase: A5892_11750.
* D-Glycerate <=> 2-Phospho-D-glycerate. D-Glycerate + ATP <=> 2-Phospho-D-glycerate + ADP (R08572, EC 2.7.1.165). Catalysed by glycerate 2-kinase: A5892_18470.
* 2-Phospho-D-glycerate <=> Phosphoenolpyruvate. 2-Phospho-D-glycerate <=> Phosphoenolpyruvate + H2O (R00658, EC 4.2.1.11). Catalysed by enolase 1/2/3: eno (A5892_06445).
* 2-Phospho-D-glycerate <=> 3-Phospho-D-glycerate (R01518, EC 5.4.2.11). Catalysed by 2,3-bisphosphoglycerate-dependent phosphoglycerate mutase: gpmA (A5892_18705).
* Ammonia <=> L-Glutamine. L-Glutamine + H2O <=> L-Glutamate + Ammonia (R00256, EC 3.5.1.38, 6.3.5.5). Catalysed by carbamoyl-phosphate synthase large subunit: carB; carbamoyl-phosphate synthase small subunit: A5892_00200; glutamin-(asparagin-)ase: A5892_07125.
* L-Proline <=> (S)-1-Pyrroline-5-carboxylate. L-Proline + NAD+ <=> (S)-1-Pyrroline-5-carboxylate + NADH + H+ (R01248, EC 1.5.1.2). Catalysed by pyrroline-5-carboxylate reductase: A5892_00040.
* L-Proline <=> (S)-1-Pyrroline-5-carboxylate. L-Proline + NADP+ <=> (S)-1-Pyrroline-5-carboxylate + NADPH + H+ (R01251, EC 1.5.1.2). Catalysed by pyrroline-5-carboxylate reductase: A5892_00040.
* L-Proline <=> (S)-1-Pyrroline-5-carboxylate. L-Proline + Quinone <=> (S)-1-Pyrroline-5-carboxylate + Hydroquinone (R01253, EC 1.5.5.2). Catalysed by RHH-type transcriptional regulator, proline utilization regulon repressor / proline dehydrogenase / delta 1-pyrroline-5-carboxylate dehydrogenase: putA (A5892_05325).
* ATP + Glycerol <=> ADP + sn-Glycerol 3-phosphate (R00847, EC 2.7.1.30). Catalysed by glycerol kinase: A5892_04115, A5892_09315.
* Links Glycerol and Glycerone. Glycerol + NAD+ <=> Glycerone + NADH + H+ (R01034, EC 1.1.1.6). Catalysed by glycerol dehydrogenase: A5892_04160.
* Links D-Glyceraldehyde and D-Glycerate. D-Glyceraldehyde + NAD+ + H2O <=> D-Glycerate + NADH + H+ (R01752, EC 1.2.1.3). Catalysed by aldehyde dehydrogenase (NAD+): A5892_01990, A5892_04860, A5892_18290.
* CDP-diacylglycerol <=> Phosphatidylserine. CDP-diacylglycerol + L-Serine <=> CMP + Phosphatidylserine (R01800, EC 2.7.8.8). Catalysed by CDP-diacylglycerol---serine O-phosphatidyltransferase: A5892_18660.
* Phosphatidylserine <=> Phosphatidylethanolamine. Phosphatidylserine <=> Phosphatidylethanolamine + CO2 (R02055, EC 4.1.1.65). Catalysed by phosphatidylserine decarboxylase: A5892_07595.
* Phosphatidate <=> CDP-diacylglycerol. CTP + Phosphatidate <=> Diphosphate + CDP-diacylglycerol (R01799, EC 2.7.7.41). Catalysed by phosphatidate cytidylyltransferase: A5892_05220.
* CDP-diacylglycerol <=> Phosphatidylcholine. CDP-diacylglycerol + Choline <=> CMP + Phosphatidylcholine (R05794, EC 2.7.8.24). Catalysed by phosphatidylcholine synthase: A5892_14255.
* Phosphatidate <=> 1-Acyl-sn-glycerol 3-phosphate. Phosphatidate + CoA <=> 1-Acyl-sn-glycerol 3-phosphate + Acyl-CoA (R02241, EC 2.3.1.51). Catalysed by 1-acyl-sn-glycerol-3-phosphate acyltransferase: A5892_19320.
* 1,2-Diacyl-sn-glycerol <=> Phosphatidate. ATP + 1,2-Diacyl-sn-glycerol <=> ADP + Phosphatidate (R02240, EC 2.7.1.107). Catalysed by diacylglycerol kinase (ATP): A5892_18195.
* Phosphatidylcholine <=> (9Z,12Z,15Z)-Octadecatrienoic acid. Phosphatidylcholine + H2O <=> 1-Acyl-sn-glycero-3-phosphocholine + (9Z,12Z,15Z)-Octadecatrienoic acid (R07859, EC 3.1.1.4). Catalysed by phospholipase A1/A2: A5892_15015.
* Phosphatidylcholine <=> (9Z,12Z,15Z)-Octadecatrienoic acid. Phosphatidylcholine + H2O <=> 2-Acyl-sn-glycero-3-phosphocholine + (9Z,12Z,15Z)-Octadecatrienoic acid (R07860, EC 3.1.1.32). Catalysed by phospholipase A1/A2: A5892_15015.
* Phosphatidylethanolamine <=> Phosphatidyl-N-methylethanolamine. S-Adenosyl-L-methionine + Phosphatidylethanolamine <=> S-Adenosyl-L-homocysteine + Phosphatidyl-N-methylethanolamine (R02056, EC 2.1.1.17). Catalysed by phosphatidylethanolamine/phosphatidyl-N-methylethanolamine N-methyltransferase: A5892_08990, A5892_11720.
* Phosphatidyl-N-methylethanolamine <=> Phosphatidyl-N-dimethylethanolamine. S-Adenosyl-L-methionine + Phosphatidyl-N-methylethanolamine <=> S-Adenosyl-L-homocysteine + Phosphatidyl-N-dimethylethanolamine (R03424, EC 2.1.1.71). Catalysed by phosphatidylethanolamine/phosphatidyl-N-methylethanolamine N-methyltransferase: A5892_08990, A5892_11720.
* Phosphatidyl-N-dimethylethanolamine <=> Phosphatidylcholine. S-Adenosyl-L-methionine + Phosphatidyl-N-dimethylethanolamine <=> S-Adenosyl-L-homocysteine + Phosphatidylcholine (R01320, EC 2.1.1.71). Catalysed by phosphatidylethanolamine/phosphatidyl-N-methylethanolamine N-methyltransferase: A5892_08990, A5892_11720.
* ADP <=> ATP. ATP + NDP <=> ADP + Nucleoside triphosphate (R00331, EC 2.7.4.6). Catalysed by nucleoside-diphosphate kinase: A5892_17340.
* L-Glutamate 5-semialdehyde <=> L-Glutamyl 5-phosphate. L-Glutamate 5-semialdehyde + Orthophosphate + NADP+ <=> L-Glutamyl 5-phosphate + NADPH + H+ (R03313, EC 1.2.1.41). Catalysed by glutamate-5-semialdehyde dehydrogenase: A5892_10690.

This pathway is Biosynthesis of secondary metabolites - Halotalea alkalilenta.
KEGG pathway haa01110
